De Novo Triacylglycerol Biosynthesis TG(20:0/21:0/a-13:0) (SMP0101920, PW102960)

Organism: Mus musculus
Category: Metabolite Pathway / Metabolic
Propagated by homology from SMP0033856

Summary:
A triglyceride (TG, triacylglycerol, TAG, or triacylglyceride) is an ester derived from glycerol and three fatty acids. Triglycerides are the main constituents of body fat in humans and other animals, as well as vegetable fat. They are also present in the blood to enable the bidirectional transference of adipose fat and blood glucose from the liver, and are a major component of human skin oils (Wikipedia). De novo biosynthesis of triglycerides is also known as the phosphatidic acid pathway, and it is mainly associated with the liver and adipose tissue. All membrane-localized enzymes are coloured dark green in the image. First, dihydroxyacetone phosphate (or glycerone phosphate) from glycolysis is used by the cytosolic enzyme glycerol-3-phosphate dehydrogenase [NAD(+)] to synthesize sn-glycerol 3-phosphate. Second, the mitochondrial outer membrane enzyme glycerol-3-phosphate acyltransferase esterifies an acyl-group to the sn-1 position of sn-glycerol 3-phosphate to form 1-acyl-sn-glycerol 3-phosphate (lysophosphatidic acid or LPA). The next three steps are localized to the endoplasmic reticulum membrane. The enzyme 1-acyl-sn-glycerol-3-phosphate acyltransferase converts LPA into phosphatidic acid (1,2-diacyl-sn-glycerol 3-phosphate) by esterifying an acyl-group to the sn-2 position of the glycerol backbone. Next, magnesium-dependent phosphatidate phosphatase catalyzes the conversion of phosphatidic acid into diacylglycerol. Last, the enzyme diacylglycerol O-acyltransferase synthesizes triacylglycerol from diacylglycerol and a fatty acyl-CoA.

Steps:
1. NADH + Dihydroxyacetone phosphate + Hydrogen Ion => NAD + Glycerol 3-phosphate; catalyst: Glycerol-3-phosphate dehydrogenase [NAD(+)], cytoplasmic (Gpd1)
2. Eicosanoyl-CoA + Glycerol 3-phosphate => Coenzyme A + LPA(20:0/0:0); catalyst: Glycerol-3-phosphate acyltransferase 1, mitochondrial (Gpam)
3. Transport: LPA(20:0/0:0) [Mitochondrial Outer Membrane] => LPA(20:0/0:0) [Endoplasmic Reticulum Membrane]
4. LPA(20:0/0:0) + Heneicosanoyl-CoA => Coenzyme A + PA(20:0/21:0); catalyst: 1-acyl-sn-glycerol-3-phosphate acyltransferase beta (Agpat2)
5. Water + PA(20:0/21:0) => DG(20:0/21:0/0:0) + Phosphate; catalyst: Phosphatidate phosphatase LPIN1 (Lpin1)
6. Anteisotridecanoyl-CoA + DG(20:0/21:0/0:0) => Coenzyme A + TG(20:0/21:0/a-13:0); catalyst: Diacylglycerol O-acyltransferase 1 (Dgat1)

Linked pathways:
Glycolysis via Dihydroxyacetone phosphate

Proteins:
Diacylglycerol O-acyltransferase 1 (Dgat1, Q9Z2A7); Glycerol-3-phosphate acyltransferase 1, mitochondrial (Gpam, Q61586); Phosphatidate phosphatase LPIN1 (Lpin1, Q91ZP3); 1-acyl-sn-glycerol-3-phosphate acyltransferase beta (Agpat2, Q8K3K7); Glycerol-3-phosphate dehydrogenase [NAD(+)], cytoplasmic (Gpd1, P13707)

Metabolites:
Anteisotridecanoyl-CoA; Coenzyme A; DG(20:0/21:0/0:0); Dihydroxyacetone phosphate; Eicosanoyl-CoA; Glycerol 3-phosphate; Heneicosanoyl-CoA; Hydrogen Ion; LPA(20:0/0:0); NAD; NADH; PA(20:0/21:0); Phosphate; TG(20:0/21:0/a-13:0); Water

References:
PMID 8944226, PMID 3027100, PMID 3755721, PMID 3015943, PMID 11792863, PMID 11138012, PMID 16141072